One subsystem of Model Exported from COBRA Toolbox (emilpaulitz/PCM), a genome-scale metabolic model of an organism or community that the file does not name: 8 reactions and 2 genes.

1. transport of tryptophan
   L-Tryptophan [chloroplast] => L-Tryptophan [cytosol] + Melatonin biosynthesis ex-/import constraint [chloroplast]

2. transport of 5-methoxytryptamine
   5-Methoxytryptamine [cytosol] + Melatonin biosynthesis ex-/import constraint [chloroplast] => 5-Methoxytryptamine [chloroplast]

3. SNAT reaction producing melatonin
   [FA0705] CoA 2:0 [Acetyl coenzyme A] + 5-Methoxytryptamine + 0.607485 prot_Q7X9V3 => Melatonin + Coenzyme A  (chloroplast)
   Genes: At1g32070

4. transport of melatonin
   Melatonin [chloroplast] => Melatonin [cytosol] + Melatonin precursor export pseudo metabolite [chloroplast]

5. transport of serotonin
   Serotonin [cytosol] + Melatonin biosynthesis ex-/import constraint [chloroplast] => Serotonin [chloroplast]

6. acetyl-CoA:aralkylamine N-acetyltransferase, EC 2.3.1.87
   [FA0705] CoA 2:0 [Acetyl coenzyme A] + Serotonin + 0.234352 prot_Q9C666 => N-Acetylserotonin + Coenzyme A  (chloroplast)
   Genes: At1g26220
   Note: Imported from aragem model, gpr from Uniprot

7. transport of N-Acetylserotonin
   N-Acetylserotonin [chloroplast] => N-Acetylserotonin [cytosol] + Melatonin precursor export pseudo metabolite [chloroplast]

8. acetyl-CoA:aralkylamine N-acetyltransferase, EC 2.3.1.87
   [FA0705] CoA 2:0 [Acetyl coenzyme A] + Serotonin + 0.307261 prot_Q7X9V3 => N-Acetylserotonin + Coenzyme A  (chloroplast)
   Genes: At1g32070
   Note: Imported from aragem model, gpr from Uniprot

Subsystem: MetaCyc:serotonin and melatonin biosynthesis II